athaliana (AuReMe/aureme_docker): gamma-Hexachlorocyclohexane degradation
Organism: an organism or community that the file does not name
4 reactions and 115 genes.

1. cytochrome P450, putative, EC 1.14.-.-
   4-Nitrocatechol + Oxygen_c + 3 H+_c -> Benzene-1,2,4-triol + Nitrite_c + H2O_c  (cytosol)
   Genes: F4HS79_AT1G01190 or Q9MAL6_AT1G01190 or Q9LMM1_AT1G01600 or Q9SAB7_AT1G11600 or Q9SAB6_AT1G11610 or F4I8Y7_AT1G11610 or Q9SAE3_AT1G13090 or Q8LB43_AT1G13090 or Q9SAE4_AT1G13100 or Q8GZ11_AT1G13100 or Q9LMX7_AT1G13710 or O49340_AT2G30750 or Q8GWF7_AT2G30750 or O49342_AT2G30770 or Q38933_AT3G10230 or Q94F12_AT3G13730 or Q94IA6_AT3G13730 or Q9LTM7_AT3G26150 or Q9LTM6_AT3G26160 or Q9LTM4_AT3G26170 or Q541W8_AT3G26170 or Q9LTM2_AT3G26190 or Q9LTM1_AT3G26200 or Q9LTM0_AT3G26210 or O65785_AT3G26220 or Q9LTL8_AT3G26230 or Q84NF4_AT3G26230 or Q9LTL2_AT3G26270 or O65786_AT3G26280 or Q9LTL0_AT3G26290 or Q9LIP6_AT3G26300 or Q9LIP5_AT3G26310 or Q0WVN2_AT3G26310 or Q9LIP4_AT3G26320 or Q9LW27_AT3G26830 or B0ZY59_AT3G26830 or Q940V4_AT3G30180 or Q9LXM3_AT3G44250 or Q94BN0_AT3G48360 or F4J865_AT3G52970 or F4J864_AT3G52970 or Q8GXT5_AT3G52970 or O65784_AT3G53280 or Q945N0_AT3G53280 or Q56YR6_AT3G53280 or Q8L6Z6_AT3G53280 or Q9SCN3_AT3G53290 or Q9SCN2_AT3G53300 or Q9LXX7_AT3G56630 or Q9ZPH4_AT4G04930 or Q9T0K0_AT4G13290 or Q56Y21_AT4G13290 or Q9T0K2_AT4G13310 or F4JT00_AT4G13310 or Q0WPP6_AT4G13310 or O23391_AT4G15350 or O23389_AT4G15360 or Q9SZ46_AT4G31940 or Q42600_AT4G36220 or Q9C543_AT4G36220 or Q9M066_AT4G36380 or Q9SW67_AT4G37310 or Q940P7_AT4G37310 or Q0WU93_AT4G37310 or O23156_AT4G37320 or O23155_AT4G37330 or Q0WTJ5_AT4G37330 or O23154_AT4G37340 or Q682J4_AT4G37340 or Q9SZT6_AT4G37360 or Q9SW68_AT4G37360 or Q9SZT7_AT4G37370 or Q8LCN8_AT4G37370 or Q0WTF4_AT4G37400 or Q6NQ75_AT4G37400 or Q9SZU0_AT4G37400 or Q9SZU1_AT4G37410 or C0Z2S6_AT4G37410 or Q8VYA6_AT4G37410 or O65790_AT4G37430 or Q8S9L8_AT4G37430 or Q8H137_AT4G37430 or F4JW83_AT5G04330 or Q9LZ62_AT5G04630 or Q9LZ31_AT5G04660 or A8MRD1_AT5G05690 or Q42569_AT5G05690 or F4K0T0_AT5G05690 or Q9FIB0_AT5G09970 or Q9FMY1_AT5G23190 or P58046_AT5G24950 or P58045_AT5G24960 or P58049_AT5G25120 or Q9ZU07_AT5G25130 or Q681L2_AT5G25130 or P58050_AT5G25140 or P58051_AT5G25180 or Q9FG65_AT5G36220 or Q9FMA5_AT5G38970 or Q9FH66_AT5G42590 or Q56Y26_AT5G42590 or Q9FHC8_AT5G52320 or Q8GXI6_AT5G52320 or Q38932_AT5G57030 or Q9LVD6_AT5G57220 or C3W7I0_AT5G57220 or Q9LVD2_AT5G57260 or Q84WB3_AT5G57260 or P48422_AT5G58860

2. ketose-bisphosphate aldolase class-II family protein, EC 1.1.-.-
   Benzene-1,2,4-triol -> 2-Hydroxy-1,4-benzoquinone  (cytosol)
   Genes: Q8VYC5_AT1G18270 or F4IAP5_AT1G18270 or B3H739_AT1G18270 or Q8L7U0_AT3G03330 or Q9S9W2_AT4G05530 or Q84JU0_AT4G05530

3. ketose-bisphosphate aldolase class-II family protein, EC 1.1.-.-
   2-Hydroxy-1,4-benzoquinone -> p-Benzoquinone + H2O_c  (cytosol)
   Genes: Q8VYC5_AT1G18270 or F4IAP5_AT1G18270 or B3H739_AT1G18270 or Q8L7U0_AT3G03330 or Q9S9W2_AT4G05530 or Q84JU0_AT4G05530

4. purple acid phosphatase, putative, EC 3.1.3.1
   4-Nitrophenyl phosphate + H2O_c -> 4-Nitrophenol + Orthophosphate_c  (cytosol)

Genes: F4HS79_AT1G01190, Q9MAL6_AT1G01190, Q9LMM1_AT1G01600, Q9SAB7_AT1G11600, Q9SAB6_AT1G11610, F4I8Y7_AT1G11610, Q9SAE3_AT1G13090, Q8LB43_AT1G13090, Q9SAE4_AT1G13100, Q8GZ11_AT1G13100, Q9LMX7_AT1G13710, O49340_AT2G30750, Q8GWF7_AT2G30750, O49342_AT2G30770, Q38933_AT3G10230, Q94F12_AT3G13730, Q94IA6_AT3G13730, Q9LTM7_AT3G26150, Q9LTM6_AT3G26160, Q9LTM4_AT3G26170, Q541W8_AT3G26170, Q9LTM2_AT3G26190, Q9LTM1_AT3G26200, Q9LTM0_AT3G26210, O65785_AT3G26220, Q9LTL8_AT3G26230, Q84NF4_AT3G26230, Q9LTL2_AT3G26270, O65786_AT3G26280, Q9LTL0_AT3G26290, Q9LIP6_AT3G26300, Q9LIP5_AT3G26310, Q0WVN2_AT3G26310, Q9LIP4_AT3G26320, Q9LW27_AT3G26830, B0ZY59_AT3G26830, Q940V4_AT3G30180, Q9LXM3_AT3G44250, Q94BN0_AT3G48360, F4J865_AT3G52970, F4J864_AT3G52970, Q8GXT5_AT3G52970, O65784_AT3G53280, Q945N0_AT3G53280, Q56YR6_AT3G53280, Q8L6Z6_AT3G53280, Q9SCN3_AT3G53290, Q9SCN2_AT3G53300, Q9LXX7_AT3G56630, Q9ZPH4_AT4G04930, Q9T0K0_AT4G13290, Q56Y21_AT4G13290, Q9T0K2_AT4G13310, F4JT00_AT4G13310, Q0WPP6_AT4G13310, O23391_AT4G15350, O23389_AT4G15360, Q9SZ46_AT4G31940, Q42600_AT4G36220, Q9C543_AT4G36220, Q9M066_AT4G36380, Q9SW67_AT4G37310, Q940P7_AT4G37310, Q0WU93_AT4G37310, O23156_AT4G37320, O23155_AT4G37330, Q0WTJ5_AT4G37330, O23154_AT4G37340, Q682J4_AT4G37340, Q9SZT6_AT4G37360, Q9SW68_AT4G37360, Q9SZT7_AT4G37370, Q8LCN8_AT4G37370, Q0WTF4_AT4G37400, Q6NQ75_AT4G37400, Q9SZU0_AT4G37400, Q9SZU1_AT4G37410, C0Z2S6_AT4G37410, Q8VYA6_AT4G37410, O65790_AT4G37430, Q8S9L8_AT4G37430, Q8H137_AT4G37430, F4JW83_AT5G04330, Q9LZ62_AT5G04630, Q9LZ31_AT5G04660, A8MRD1_AT5G05690, Q42569_AT5G05690, F4K0T0_AT5G05690, Q9FIB0_AT5G09970, Q9FMY1_AT5G23190, P58046_AT5G24950, P58045_AT5G24960, P58049_AT5G25120, Q9ZU07_AT5G25130, Q681L2_AT5G25130, P58050_AT5G25140, P58051_AT5G25180, Q9FG65_AT5G36220, Q9FMA5_AT5G38970, Q9FH66_AT5G42590, Q56Y26_AT5G42590, Q9FHC8_AT5G52320, Q8GXI6_AT5G52320, Q38932_AT5G57030, Q9LVD6_AT5G57220, C3W7I0_AT5G57220, Q9LVD2_AT5G57260, Q84WB3_AT5G57260, P48422_AT5G58860, Q8VYC5_AT1G18270, F4IAP5_AT1G18270, B3H739_AT1G18270, Q8L7U0_AT3G03330, Q9S9W2_AT4G05530, Q84JU0_AT4G05530